Pathway: Degradation of flavonoids - Listeria monocytogenes ATCC 19117 (serotype 4d)
KEGG pathway lmoa00946
Organism: Listeria monocytogenes ATCC 19117 (serotype 4d) (Prokaryotes > Bacteria > Bacilli > Listeria)
Genes are placed on KEGG's reference pathway by orthology. The organism may not use every step.
Class: Metabolism > Biosynthesis of other secondary metabolites

Flavonoids are polyphenolic compounds with the C6-C3-C6 skeleton structure. Natural flavonoids, including their O-glycoside and C-glycoside forms, are synthesized as plant secondary metabolites and thus ubiquitously found in foods of plant origin. Because of the potential health benefits of dietary flavonoids, there has been much interest in characterizing the involvement of gut microbiome and identifying key metabolites and their interactions. For example, equol metabolized from soy products is known to have estrogenic activity.

Reactions
- Daidzin => Daidzein. Daidzin + H2O <=> Daidzein + beta-D-Glucose (R13051, EC 3.2.1.21). Catalysed by beta-glucosidase: bglX-1 (LMOATCC19117_1744), bglX-2 (LMOATCC19117_2795); beta-glucosidase: LMOATCC19117_0394.
- Genistin => Genistein. Genistin + H2O <=> Genistein + beta-D-Glucose (R13052, EC 3.2.1.21). Catalysed by beta-glucosidase: bglX-1, bglX-2; beta-glucosidase: LMOATCC19117_0394.
- Isoquercitrin => Quercetin. Isoquercitrin + H2O <=> Quercetin + beta-D-Glucose (R13065, EC 3.2.1.21). Catalysed by beta-glucosidase: bglX-1, bglX-2; beta-glucosidase: LMOATCC19117_0394.
- Naringenin 7-O-beta-D-glucoside => Naringenin. Naringenin 7-O-beta-D-glucoside + H2O <=> Naringenin + beta-D-Glucose (R13081, EC 3.2.1.21). Catalysed by beta-glucosidase: bglX-1, bglX-2; beta-glucosidase: LMOATCC19117_0394.
